Pathway: Metabolic pathways - Gloeothece citriformis (part 6 of 7)
KEGG pathway cyc01100
Organism: Gloeothece citriformis (Prokaryotes > Bacteria > Cyanobacteriota > Gloeothece)
Projected from a reference pathway through KEGG orthologs, so not all of it need apply to this organism.

[Further reactions]
* Guanosine 3'-diphosphate 5'-triphosphate <=> Guanosine 3',5'-bis(diphosphate). Guanosine 3'-diphosphate 5'-triphosphate + H2O <=> Guanosine 3',5'-bis(diphosphate) + Orthophosphate (R03409, EC 3.6.1.11, 3.6.1.40). Catalysed by exopolyphosphatase / guanosine-5'-triphosphate,3'-diphosphate pyrophosphatase: PCC7424_1160.
* Guanosine 3',5'-bis(diphosphate) <=> GDP. Guanosine 3',5'-bis(diphosphate) + H2O <=> GDP + Diphosphate (R00336, EC 3.1.7.2). Catalysed by GTP diphosphokinase / guanosine-3',5'-bis(diphosphate) 3'-diphosphatase: PCC7424_4829.
* GDP <=> GTP. GTP + Pyruvate <=> GDP + Phosphoenolpyruvate (R00430, EC 2.7.1.40). Catalysed by pyruvate kinase: PCC7424_2354, PCC7424_3440.
* GTP <=> 3',5'-Cyclic GMP. GTP <=> 3',5'-Cyclic GMP + Diphosphate (R00434, EC 4.6.1.1). Catalysed by adenylate cyclase: PCC7424_1406, PCC7424_1758, PCC7424_4189, PCC7424_5004, PCC7424_5483, PCC7424_5806.
* Xanthosine 5'-phosphate <=> Xanthosine. Xanthosine 5'-phosphate + H2O <=> Xanthosine + Orthophosphate (R02719, EC 3.1.3.5). Catalysed by 5'/3'-nucleotidase: PCC7424_1917, PCC7424_3028.
* dGTP <=> dGMP. dGTP + H2O <=> dGMP + Diphosphate (R01855, EC 3.6.1.-). Catalysed by XTP/dITP diphosphohydrolase: PCC7424_0358.
* Deoxyguanosine <=> dGMP. dGMP + H2O <=> Deoxyguanosine + Orthophosphate (R01968, EC 3.1.3.5). Catalysed by 5'/3'-nucleotidase: PCC7424_1917, PCC7424_3028.
* Tetrahydrofolate <=> 10-Formyltetrahydrofolate. 10-Formyltetrahydrofolate + H2O <=> Formate + Tetrahydrofolate (R00944, EC 3.5.1.10). Catalysed by formyltetrahydrofolate deformylase: PCC7424_0012.
* Folinic acid <=> 5,10-Methenyltetrahydrofolate. ATP + Folinic acid + H+ <=> ADP + Orthophosphate + 5,10-Methenyltetrahydrofolate (R02301, EC 6.3.3.2). Catalysed by 5-formyltetrahydrofolate cyclo-ligase: PCC7424_4701.
* Tetrahydrofolate <=> 10-Formyltetrahydrofolate. L-Methionyl-tRNA + 10-Formyltetrahydrofolate <=> Tetrahydrofolate + N-Formylmethionyl-tRNA (R03940, EC 2.1.2.9). Catalysed by methionyl-tRNA formyltransferase: PCC7424_0883.
* Tetrahydrofolate <=> 5,10-Methenyltetrahydrofolate. 5'-Phosphoribosylglycinamide + 5,10-Methenyltetrahydrofolate + H2O <=> 5'-Phosphoribosyl-N-formylglycinamide + Tetrahydrofolate (R04326, EC 2.1.2.2). Catalysed by phosphoribosylglycinamide formyltransferase 1: PCC7424_0478.
* Thiosulfate <=> Sulfite. Thiosulfate + Cyanide ion <=> Sulfite + Thiocyanate (R01931, EC 2.8.1.1). Catalysed by thiosulfate/3-mercaptopyruvate sulfurtransferase: PCC7424_3646.
* Sulfate <=> Adenylyl sulfate. ADP + Sulfate <=> Orthophosphate + Adenylyl sulfate (R00530, EC 2.7.7.5). Catalysed by sulfate adenylyltransferase (ADP) / ATP adenylyltransferase: PCC7424_1672.
* Adenylyl sulfate <=> P1,P4-Bis(5'-adenosyl)tetraphosphate. Adenylyl sulfate + ATP <=> Sulfate + P1,P4-Bis(5'-adenosyl)tetraphosphate (R01618, EC 2.7.7.53). Catalysed by sulfate adenylyltransferase (ADP) / ATP adenylyltransferase: PCC7424_1672.
* Adenosine <=> Adenine. Adenosine + Orthophosphate <=> Adenine + alpha-D-Ribose 1-phosphate (R01561, EC 2.4.2.1). Catalysed by purine-nucleoside/S-methyl-5'-thioadenosine phosphorylase / adenosine deaminase: PCC7424_4846.
* AMP <=> Adenine. AMP + Diphosphate <=> Adenine + 5-Phospho-alpha-D-ribose 1-diphosphate (R00190, EC 2.4.2.7). Catalysed by adenine phosphoribosyltransferase: PCC7424_2613.
* P1,P4-Bis(5'-adenosyl)tetraphosphate <=> ADP. ADP + ATP <=> Orthophosphate + P1,P4-Bis(5'-adenosyl)tetraphosphate (R00126, EC 2.7.7.53). Catalysed by sulfate adenylyltransferase (ADP) / ATP adenylyltransferase: PCC7424_1672.
* ATP <=> 3',5'-Cyclic AMP. ATP <=> 3',5'-Cyclic AMP + Diphosphate (R00089, EC 4.6.1.1). Catalysed by adenylate cyclase: PCC7424_1406, PCC7424_1758, PCC7424_4189, PCC7424_5004, PCC7424_5483, PCC7424_5806.
* dATP <=> dADP. dATP + Pyruvate <=> dADP + Phosphoenolpyruvate (R01138, EC 2.7.1.40). Catalysed by pyruvate kinase: PCC7424_2354, PCC7424_3440.
* dADP <=> dAMP. ATP + dAMP <=> ADP + dADP (R01547, EC 2.7.4.3). Catalysed by adenylate kinase: PCC7424_3722.
* dAMP <=> Deoxyadenosine. dAMP + H2O <=> Deoxyadenosine + Orthophosphate (R02088, EC 3.1.3.5). Catalysed by 5'/3'-nucleotidase: PCC7424_1917, PCC7424_3028.
* Deoxyadenosine <=> Deoxyinosine. Deoxyadenosine + H2O <=> Deoxyinosine + Ammonia (R02556, EC 3.5.4.4). Catalysed by adenosine deaminase: PCC7424_3819.
* L-Methionine <=> L-Methionine S-oxide. L-Methionine + Thioredoxin disulfide + H2O <=> L-Methionine S-oxide + Thioredoxin (R02025, EC 1.8.4.14). Catalysed by L-methionine (R)-S-oxide reductase: PCC7424_3127.
* Cob(I)yrinate a,c diamide <=> Adenosyl cobyrinate a,c diamide. Cob(I)yrinate a,c diamide + ATP <=> Adenosyl cobyrinate a,c diamide + Triphosphate (R05220, EC 2.5.1.17). Catalysed by cob(I)alamin adenosyltransferase: PCC7424_1061.
* Phytyl diphosphate <=> Geranylgeranyl diphosphate. Geranylgeranyl diphosphate + 3 H+ + 3 NADPH <=> Phytyl diphosphate + 3 NADP+ (R02063, EC 1.3.1.83). Catalysed by geranylgeranyl diphosphate/geranylgeranyl-bacteriochlorophyllide a reductase: PCC7424_4276.
* 1-(5'-Phosphoribosyl)-5-amino-4-imidazolecarboxamide <=> 5-Amino-4-imidazolecarboxyamide. 1-(5'-Phosphoribosyl)-5-amino-4-imidazolecarboxamide + Diphosphate <=> 5-Amino-4-imidazolecarboxyamide + 5-Phospho-alpha-D-ribose 1-diphosphate (R04378, EC 2.4.2.7). Catalysed by adenine phosphoribosyltransferase: PCC7424_2613.
* Dimethylallyl diphosphate <=> tRNA containing 6-isopentenyladenosine. Dimethylallyl diphosphate + tRNA adenine <=> Diphosphate + tRNA containing 6-isopentenyladenosine (R01122, EC 2.5.1.75). Catalysed by tRNA dimethylallyltransferase: PCC7424_1895.
* 2-Oxobutanoate <=> Propanoyl-CoA. 2-Oxobutanoate + CoA <=> Propanoyl-CoA + Formate (R06987, EC 2.3.1.54). Catalysed by formate C-acetyltransferase: PCC7424_2838.
* D-Fructose <=> D-Fructose 6-phosphate. ATP + D-Fructose <=> ADP + D-Fructose 6-phosphate (R00760, EC 2.7.1.4). Catalysed by fructokinase: PCC7424_0266.
* D-Fructose 1-phosphate <=> Glycerone phosphate. D-Fructose 1-phosphate <=> Glycerone phosphate + D-Glyceraldehyde (R02568, EC 4.1.2.13). Catalysed by fructose-bisphosphate aldolase, class II: PCC7424_0166; fructose-bisphosphate aldolase, class I: PCC7424_4002.
* beta-D-Glucose <=> beta-D-Glucose 6-phosphate. ATP + beta-D-Glucose <=> ADP + beta-D-Glucose 6-phosphate (R01600, EC 2.7.1.2). Catalysed by glucokinase: PCC7424_2333; glucokinase: PCC7424_5352.
* CTP <=> CMP. CTP + H2O <=> CMP + Diphosphate (R00515, EC 3.6.1.-). Catalysed by nucleoside triphosphate pyrophosphatase: PCC7424_1128.
* CMP <=> Cytidine. CMP + H2O <=> Cytidine + Orthophosphate (R00511, EC 3.1.3.5). Catalysed by 5'/3'-nucleotidase: PCC7424_1917, PCC7424_3028.
* Cytidine <=> Uridine. Cytidine + H2O <=> Uridine + Ammonia (R01878, EC 3.5.4.5). Catalysed by cytidine deaminase: PCC7424_2761.
* Uracil <=> Cytosine. Cytosine + H2O <=> Uracil + Ammonia (R00974, EC 3.5.4.1). Catalysed by cytosine/creatinine deaminase: PCC7424_0235; cytosine/creatinine deaminase: PCC7424_1123.
* CDP <=> CMP. ATP + CMP <=> ADP + CDP (R00512, EC 2.7.4.25). Catalysed by pantoate ligase / CMP/dCMP kinase: PCC7424_5340.
* dUDP <=> dUMP. ATP + dUMP <=> ADP + dUDP (R02098, EC 2.7.4.9). Catalysed by dTMP kinase: PCC7424_0725.
* dUMP <=> dCMP. dCMP + H2O <=> dUMP + Ammonia (R01663, EC 3.5.4.12). Catalysed by dCMP deaminase: PCC7424_0712.
* L-Serine <=> 5,10-Methylenetetrahydromethanopterin. L-Serine + 5,6,7,8-Tetrahydromethanopterin <=> 5,10-Methylenetetrahydromethanopterin + Glycine + H2O (R09099, EC 2.1.2.1). Catalysed by glycine hydroxymethyltransferase: PCC7424_4802.
* Uroporphyrinogen I <=> Coproporphyrinogen I. Uroporphyrinogen I <=> Coproporphyrinogen I + 4 CO2 (R04972, EC 4.1.1.37). Catalysed by uroporphyrinogen decarboxylase: PCC7424_2671.
* Protoporphyrin <=> Magnesium protoporphyrin. ATP + Protoporphyrin + Magnesium cation + H2O <=> ADP + Orthophosphate + Magnesium protoporphyrin + 2 H+ (R03877, EC 6.6.1.1). Catalysed by magnesium chelatase subunit H: PCC7424_1436, PCC7424_4108; magnesium chelatase subunit D: PCC7424_4044; magnesium chelatase subunit I: PCC7424_0648.
* Magnesium protoporphyrin <=> Magnesium protoporphyrin monomethyl ester. S-Adenosyl-L-methionine + Magnesium protoporphyrin <=> S-Adenosyl-L-homocysteine + Magnesium protoporphyrin monomethyl ester (R04237, EC 2.1.1.11). Catalysed by magnesium-protoporphyrin O-methyltransferase: PCC7424_0965.
* Links NADPH + Magnesium protoporphyrin monomethyl ester and NADP+ + Divinylprotochlorophyllide. Magnesium protoporphyrin monomethyl ester + 3 NADPH + 3 H+ + 3 Oxygen <=> Divinylprotochlorophyllide + 3 NADP+ + 5 H2O (R10068, EC 1.14.13.81). Catalysed by magnesium-protoporphyrin IX monomethyl ester (oxidative) cyclase: PCC7424_2605, PCC7424_3134.
* Protochlorophyllide <=> Chlorophyllide. Chlorophyllide + NADP+ <=> Protochlorophyllide + NADPH + H+ (R03845, EC 1.3.1.33). Catalysed by protochlorophyllide reductase: PCC7424_4969.
* Chlorophyllide <=> Chlorophyll a. Chlorophyllide + Phytyl diphosphate <=> Chlorophyll a + Diphosphate (R06284, EC 2.5.1.62). Catalysed by chlorophyll/bacteriochlorophyll a synthase: PCC7424_1236.
* Protochlorophyllide <=> Chlorophyllide. Chlorophyllide + Oxidized ferredoxin + 2 ADP + 2 Orthophosphate <=> Protochlorophyllide + Reduced ferredoxin + 2 ATP + 2 H2O (R06282, EC 1.3.7.7). Catalysed by light-independent protochlorophyllide reductase subunit L: PCC7424_2375; light-independent protochlorophyllide reductase subunit N: PCC7424_2373; light-independent protochlorophyllide reductase subunit B: PCC7424_0359.
* Divinylprotochlorophyllide <=> Protochlorophyllide. Protochlorophyllide + 2 Oxidized ferredoxin <=> Divinylprotochlorophyllide + 2 Reduced ferredoxin + 2 H+ (R11519, EC 1.3.7.13). Catalysed by 3,8-divinyl protochlorophyllide a 8-vinyl-reductase (ferredoxin): PCC7424_0101.
* Heme <=> Heme O. Heme + H2O + trans,trans-Farnesyl diphosphate <=> Heme O + Diphosphate (R07411, EC 2.5.1.141). Catalysed by heme o synthase: PCC7424_3688.
* Heme O <=> Heme A. Heme O + H2O + 2 Acceptor <=> Heme A + 2 Reduced acceptor (R07412, EC 1.17.99.9). Catalysed by heme a synthase: PCC7424_3689.
* Heme <=> Biliverdin. Heme + 6 Reduced ferredoxin + 3 Oxygen + 6 H+ <=> Biliverdin + Fe2+ + CO + 6 Oxidized ferredoxin + 3 H2O (R11579, EC 1.14.15.20). Catalysed by heme oxygenase (biliverdin-producing, ferredoxin): PCC7424_2604, PCC7424_3635.
* Hydroxyproline <=> L-1-Pyrroline-3-hydroxy-5-carboxylate. Hydroxyproline + NAD+ <=> L-1-Pyrroline-3-hydroxy-5-carboxylate + NADH + H+ (R03291, EC 1.5.1.2). Catalysed by pyrroline-5-carboxylate reductase: PCC7424_0548.
* Hydroxyproline <=> L-1-Pyrroline-3-hydroxy-5-carboxylate. Hydroxyproline + NADP+ <=> L-1-Pyrroline-3-hydroxy-5-carboxylate + NADPH + H+ (R03293, EC 1.5.1.2). Catalysed by pyrroline-5-carboxylate reductase: PCC7424_0548.
* alpha-D-Ribose 1-phosphate <=> D-Ribose 5-phosphate (R01057, EC 5.4.2.2). Catalysed by phosphoglucomutase: PCC7424_4132.
* UMP <=> UTP. UTP + H2O <=> UMP + Diphosphate (R00662, EC 3.6.1.-). Catalysed by nucleoside triphosphate pyrophosphatase: PCC7424_1128.
* UMP <=> Uridine. UMP + H2O <=> Uridine + Orthophosphate (R00963, EC 3.1.3.5). Catalysed by 5'/3'-nucleotidase: PCC7424_1917, PCC7424_3028.
* UMP <=> Uracil. UMP + Diphosphate <=> Uracil + 5-Phospho-alpha-D-ribose 1-diphosphate (R00966, EC 2.4.2.9). Catalysed by uracil phosphoribosyltransferase: PCC7424_0591; pyrimidine operon attenuation protein / uracil phosphoribosyltransferase: PCC7424_3958.
* Thiamin diphosphate <=> Thiamin monophosphate. Thiamin diphosphate + H2O <=> Thiamin monophosphate + Orthophosphate (R00615, EC 3.6.1.-). Catalysed by ribosome biogenesis GTPase / thiamine phosphate phosphatase: PCC7424_0558.
* Thiamin diphosphate <=> Thiamin triphosphate. Thiamin diphosphate + ADP <=> Thiamin triphosphate + AMP (R11319, EC 2.7.4.3). Catalysed by adenylate kinase: PCC7424_3722.
* Inositol 1-phosphate <=> myo-Inositol. Inositol 1-phosphate + H2O <=> myo-Inositol + Orthophosphate (R01185, EC 3.1.3.25). Catalysed by myo-inositol-1(or 4)-monophosphatase: PCC7424_0511, PCC7424_1552.
* 2-Polyprenyl-6-methoxyphenol <=> 2-Polyprenyl-6-methoxy-1,4-benzoquinone. 2-Polyprenyl-6-methoxyphenol + Oxygen <=> 2-Polyprenyl-6-methoxy-1,4-benzoquinone + H2O (R08773, EC 1.14.13.-). Catalysed by 2-octaprenyl-6-methoxyphenol hydroxylase: PCC7424_0818.
* Links Ubiquinol and Ubiquinone. 2 Ubiquinol + Oxygen + 4 H+ <=> 2 Ubiquinone + 2 H2O + 4 H+ (R11325, EC 7.1.1.7). Catalysed by cytochrome bd ubiquinol oxidase subunit I: PCC7424_0151; cytochrome bd ubiquinol oxidase subunit II: PCC7424_0150.
* L-Aspartate 4-semialdehyde <=> L-Homocysteine. Hydrogen sulfide + L-Aspartate 4-semialdehyde + 2 Reduced ferredoxin + 2 H+ <=> L-Homocysteine + H2O + 2 Oxidized ferredoxin (R12505, EC 2.8.1.16). Catalysed by L-aspartate semialdehyde sulfurtransferase: PCC7424_5211; L-aspartate semialdehyde sulfurtransferase ferredoxin: PCC7424_3341.
* meso-2,6-Diaminoheptanedioate <=> UDP-N-acetylmuramoyl-L-alanyl-gamma-D-glutamyl-meso-2,6-diaminopimelate. ATP + UDP-N-acetylmuramoyl-L-alanyl-D-glutamate + meso-2,6-Diaminoheptanedioate <=> ADP + Orthophosphate + UDP-N-acetylmuramoyl-L-alanyl-gamma-D-glutamyl-meso-2,6-diaminopimelate (R02788, EC 6.3.2.13). Catalysed by UDP-N-acetylmuramoyl-L-alanyl-D-glutamate--2,6-diaminopimelate ligase: PCC7424_4221.
* UDP-N-acetylmuramoyl-L-alanyl-gamma-D-glutamyl-meso-2,6-diaminopimelate <=> UDP-N-acetylmuramoyl-L-alanyl-D-glutamyl-6-carboxy-L-lysyl-D-alanyl-D-alanine. ATP + UDP-N-acetylmuramoyl-L-alanyl-gamma-D-glutamyl-meso-2,6-diaminopimelate + D-Alanyl-D-alanine <=> ADP + Orthophosphate + UDP-N-acetylmuramoyl-L-alanyl-D-glutamyl-6-carboxy-L-lysyl-D-alanyl-D-alanine (R04617, EC 6.3.2.10). Catalysed by UDP-N-acetylmuramoyl-tripeptide--D-alanyl-D-alanine ligase: PCC7424_2000.
* UDP-N-acetylmuramoyl-L-alanyl-D-glutamyl-6-carboxy-L-lysyl-D-alanyl-D-alanine <=> Undecaprenyl-diphospho-N-acetylmuramoyl-L-alanyl-D-glutamyl-meso-2,6-diaminopimeloyl-D-alanyl-D-alanine. UDP-N-acetylmuramoyl-L-alanyl-D-glutamyl-6-carboxy-L-lysyl-D-alanyl-D-alanine + di-trans,poly-cis-Undecaprenyl phosphate <=> UMP + Undecaprenyl-diphospho-N-acetylmuramoyl-L-alanyl-D-glutamyl-meso-2,6-diaminopimeloyl-D-alanyl-D-alanine (R05630, EC 2.7.8.13). Catalysed by phospho-N-acetylmuramoyl-pentapeptide-transferase: PCC7424_0466.
* Undecaprenyl-diphospho-N-acetylmuramoyl-L-alanyl-D-glutamyl-meso-2,6-diaminopimeloyl-D-alanyl-D-alanine <=> Undecaprenyl-diphospho-N-acetylmuramoyl-(N-acetylglucosamine)-L-alanyl-D-glutamyl-meso-2,6-diaminopimeloyl-D-alanyl-D-alanine. Undecaprenyl-diphospho-N-acetylmuramoyl-L-alanyl-D-glutamyl-meso-2,6-diaminopimeloyl-D-alanyl-D-alanine + UDP-N-acetyl-alpha-D-glucosamine <=> Undecaprenyl-diphospho-N-acetylmuramoyl-(N-acetylglucosamine)-L-alanyl-D-glutamyl-meso-2,6-diaminopimeloyl-D-alanyl-D-alanine + UDP (R05032, EC 2.4.1.227). Catalysed by UDP-N-acetylglucosamine--N-acetylmuramyl-(pentapeptide) pyrophosphoryl-undecaprenol N-acetylglucosamine transferase: PCC7424_3506.
* Sucrose <=> D-Glucose + D-Fructose. Sucrose + H2O <=> D-Fructose + D-Glucose (R00801, EC 3.2.1.20, 3.2.1.26). Catalysed by alpha-glucosidase: PCC7424_0521, PCC7424_1902; beta-fructofuranosidase: PCC7424_2774.
* Sucrose <=> D-Fructose. Sucrose + Amylose <=> D-Fructose + Amylose (R01823, EC 2.4.1.4). Catalysed by amylosucrase: PCC7424_3590.
* UDP-glucose <=> Sucrose. UDP-glucose + D-Fructose <=> UDP + Sucrose (R00806, EC 2.4.1.13). Catalysed by sucrose synthase: PCC7424_3776.
* Cellobiose <=> D-Glucose. Cellobiose + H2O <=> 2 D-Glucose (R00306, EC 3.2.1.21). Catalysed by beta-glucosidase: PCC7424_1868.
* Cellulose <=> Cellodextrin. Cellulose + H2O <=> Cellulose + Cellodextrin (R11307, EC 3.2.1.4). Catalysed by endoglucanase: PCC7424_4596.
* Cellodextrin <=> Cellobiose. Cellodextrin + (n-2) H2O <=> (n-2) D-Glucose + Cellobiose (R02887, EC 3.2.1.21). Catalysed by beta-glucosidase: PCC7424_1868.
* Cellodextrin <=> Cellobiose (R11308, EC 3.2.1.4). Catalysed by endoglucanase: PCC7424_4596.
* beta-D-Glucoside <=> D-Glucose. beta-D-Glucoside + H2O <=> D-Glucose + ROH (R03527, EC 3.2.1.21). Catalysed by beta-glucosidase: PCC7424_1868.
* D-Glucuronolactone <=> D-Glucarate. D-Glucuronolactone + NAD+ + 2 H2O <=> D-Glucarate + NADH + H+ (R02957, EC 1.2.1.3). Catalysed by aldehyde dehydrogenase (NAD+): PCC7424_0165, PCC7424_3759.
* 2,5-Dioxopentanoate <=> 2-Oxoglutarate. 2,5-Dioxopentanoate + NAD+ + H2O <=> 2-Oxoglutarate + NADH + H+ (R11768, EC 1.2.1.-). Catalysed by alpha-ketoglutaric semialdehyde dehydrogenase: PCC7424_2213.
* L-Tryptophan <=> Indolepyruvate. L-Tryptophan + NAD+ + H2O <=> Indolepyruvate + Ammonia + NADH + H+ (R00675, EC 1.4.1.19). Catalysed by tryptophan dehydrogenase: PCC7424_2278.
* Indole-3-acetaldehyde <=> Indole-3-acetate. Indole-3-acetaldehyde + NAD+ + H2O <=> Indole-3-acetate + NADH + H+ (R02678, EC 1.2.1.3). Catalysed by aldehyde dehydrogenase (NAD+): PCC7424_0165, PCC7424_3759.
* Nicotinate D-ribonucleotide <=> Nicotinate. Nicotinate D-ribonucleotide + Diphosphate + ADP + Orthophosphate <=> Nicotinate + 5-Phospho-alpha-D-ribose 1-diphosphate + ATP + H2O + H+ (R01724, EC 6.3.4.21). Catalysed by nicotinate phosphoribosyltransferase: PCC7424_0293.
* Nicotinate D-ribonucleotide <=> Nicotinate D-ribonucleoside. Nicotinate D-ribonucleotide + H2O <=> Nicotinate D-ribonucleoside + Orthophosphate (R03346, EC 3.1.3.5). Catalysed by 5'/3'-nucleotidase: PCC7424_1917, PCC7424_3028.
* NAD+ <=> NADP+. ATP + NAD+ <=> ADP + NADP+ (R00104, EC 2.7.1.23). Catalysed by NAD+ kinase: PCC7424_2015, PCC7424_4112.
* NAD+ <=> NADP+. NADPH + NAD+ + H+ <=> NADP+ + NADH + H+ (R13176, EC 7.1.1.1). Catalysed by proton-translocating NAD(P)+ transhydrogenase subunit alpha: PCC7424_1396, PCC7424_4265, PCC7424_4266; proton-translocating NAD(P)+ transhydrogenase subunit beta: PCC7424_1397, PCC7424_4267.
* dGDP <=> dGTP. dGTP + Pyruvate <=> dGDP + Phosphoenolpyruvate (R01858, EC 2.7.1.40). Catalysed by pyruvate kinase: PCC7424_2354, PCC7424_3440.
* dGDP <=> dGMP. ATP + dGMP <=> ADP + dGDP (R02090, EC 2.7.4.8). Catalysed by guanylate kinase: PCC7424_3426.
* dCDP <=> dCMP. ATP + dCMP <=> ADP + dCDP (R01665, EC 2.7.4.25). Catalysed by pantoate ligase / CMP/dCMP kinase: PCC7424_5340.
* L-Alanine <=> Pyruvate. L-Alanine + NAD+ + H2O <=> Pyruvate + Ammonia + NADH + H+ (R00396, EC 1.4.1.1). Catalysed by alanine dehydrogenase: PCC7424_4283.
* L-Alanine <=> D-Alanine (R00401, EC 5.1.1.1). Catalysed by alanine racemase: PCC7424_0862.
* Indole <=> L-Tryptophan. L-Serine + Indole <=> L-Tryptophan + H2O (R00674, EC 4.2.1.20). Catalysed by tryptophan synthase alpha chain: PCC7424_2273, PCC7424_4745; tryptophan synthase beta chain: PCC7424_2272, PCC7424_3797.
* Pyridoxal phosphate <=> Pyridoxamine phosphate. Pyridoxamine phosphate + H2O + Oxygen <=> Pyridoxal phosphate + Ammonia + Hydrogen peroxide (R00277, EC 1.4.3.5). Catalysed by pyridoxamine 5'-phosphate oxidase: PCC7424_1509, PCC7424_1590.
* D-Glucono-1,5-lactone <=> beta-D-Glucose. beta-D-Glucose + NAD+ <=> D-Glucono-1,5-lactone + NADH + H+ (R01520, EC 1.1.1.47). Catalysed by glucose 1-dehydrogenase: PCC7424_3932.
* D-Glucono-1,5-lactone <=> beta-D-Glucose. beta-D-Glucose + NADP+ <=> D-Glucono-1,5-lactone + NADPH + H+ (R01521, EC 1.1.1.47). Catalysed by glucose 1-dehydrogenase: PCC7424_3932.
* D-Gluconic acid <=> 6-Phospho-D-gluconate. ATP + D-Gluconic acid <=> ADP + 6-Phospho-D-gluconate (R01737, EC 2.7.1.12). Catalysed by gluconokinase: PCC7424_4889.
* O-Phospho-L-serine <=> L-Cysteine. O-Phospho-L-serine + Hydrogen sulfide <=> L-Cysteine + Orthophosphate (R07274, EC 2.5.1.47). Catalysed by cysteine synthase: PCC7424_1502, PCC7424_4638.
* Thiamine <=> 5-(2-Hydroxyethyl)-4-methylthiazole + 4-Amino-5-hydroxymethyl-2-methylpyrimidine. Thiamine + H2O <=> 4-Amino-5-hydroxymethyl-2-methylpyrimidine + 5-(2-Hydroxyethyl)-4-methylthiazole + H+ (R02133, EC 3.5.99.2). Catalysed by thiaminase (transcriptional activator TenA): PCC7424_1007.
* Thiamine <=> 5-(2-Hydroxyethyl)-4-methylthiazole. Thiamine + Pyridine <=> Heteropyrithiamine + 5-(2-Hydroxyethyl)-4-methylthiazole (R02863, EC 2.5.1.2). Catalysed by thiamine pyridinylase: PCC7424_0400.
* N-Formyl-4-amino-5-aminomethyl-2-methylpyrimidine <=> 4-Amino-5-aminomethyl-2-methylpyrimidine. N-Formyl-4-amino-5-aminomethyl-2-methylpyrimidine + H2O <=> 4-Amino-5-aminomethyl-2-methylpyrimidine + Formate (R11313, EC 3.5.1.-). Catalysed by formylaminopyrimidine deformylase / aminopyrimidine aminohydrolase: PCC7424_2909.
* 4-Amino-5-aminomethyl-2-methylpyrimidine <=> 4-Amino-5-hydroxymethyl-2-methylpyrimidine. 4-Amino-5-aminomethyl-2-methylpyrimidine + H2O <=> 4-Amino-5-hydroxymethyl-2-methylpyrimidine + Ammonia (R09993, EC 3.5.99.2, 3.5.99.-). Catalysed by thiaminase (transcriptional activator TenA): PCC7424_1007; formylaminopyrimidine deformylase / aminopyrimidine aminohydrolase: PCC7424_2909.
* dTTP <=> dTMP. dTTP + H2O <=> dTMP + Diphosphate (R11323, EC 3.6.1.-). Catalysed by nucleoside triphosphate pyrophosphatase: PCC7424_1128.
* Thymidine <=> dTMP. dTMP + H2O <=> Thymidine + Orthophosphate (R01569, EC 3.1.3.5). Catalysed by 5'/3'-nucleotidase: PCC7424_1917, PCC7424_3028.
* 7,8-Diaminononanoate <=> 8-Amino-7-(carboxyamino)nonanoate. 7,8-Diaminononanoate + CO2 <=> 8-Amino-7-(carboxyamino)nonanoate (R12933, EC 6.3.3.3). Catalysed by dethiobiotin synthetase: PCC7424_4689.
* Biotin <=> Biotinyl-5'-AMP. ATP + Biotin <=> Diphosphate + Biotinyl-5'-AMP (R01074, EC 6.3.4.15). Catalysed by BirA family transcriptional regulator, biotin operon repressor / biotin---[acetyl-CoA-carboxylase] ligase: PCC7424_0566.
* Biotinyl-5'-AMP <=> Holo-[carboxylase]. Biotinyl-5'-AMP + Apo-[carboxylase] <=> AMP + Holo-[carboxylase] (R05145, EC 6.3.4.15). Catalysed by BirA family transcriptional regulator, biotin operon repressor / biotin---[acetyl-CoA-carboxylase] ligase: PCC7424_0566.
* Urea <=> HCO3-. Urea + 2 H2O <=> HCO3- + 2 Ammonia (R13420, EC 3.5.1.5). Catalysed by urease subunit alpha: PCC7424_4417; urease subunit beta: PCC7424_4412; urease subunit gamma: PCC7424_4411.
* HCO3- <=> CO2. HCO3- + H+ <=> CO2 + H2O (R10092, EC 4.2.1.1). Catalysed by carbonic anhydrase: PCC7424_1098, PCC7424_4953; carbonic anhydrase: PCC7424_3535.
* Starch <=> Dextrin. Starch <=> Dextrin + Maltose (R02112, EC 3.2.1.1, 3.2.1.133). Catalysed by alpha-amylase: PCC7424_4716; cyclomaltodextrinase / maltogenic alpha-amylase / neopullulanase: PCC7424_3146, PCC7424_4343; maltose alpha-D-glucosyltransferase / alpha-amylase: PCC7424_2917, PCC7424_3928.
* Starch <=> Cyclomaltodextrin (R11260, EC 2.4.1.19). Catalysed by cyclomaltodextrin glucanotransferase: PCC7424_4622.
* Cyclomaltodextrin <=> Maltodextrin. Cyclomaltodextrin + H2O <=> Maltodextrin (R03122, EC 3.2.1.54). Catalysed by cyclomaltodextrinase / maltogenic alpha-amylase / neopullulanase: PCC7424_3146, PCC7424_4343.
* Maltodextrin <=> Maltose. Maltodextrin + H2O <=> Maltose (R11262, EC 3.2.1.1, 3.2.1.133). Catalysed by alpha-amylase: PCC7424_4716; cyclomaltodextrinase / maltogenic alpha-amylase / neopullulanase: PCC7424_3146, PCC7424_4343; maltose alpha-D-glucosyltransferase / alpha-amylase: PCC7424_2917, PCC7424_3928.
* Maltose <=> D-Glucose. Maltose + H2O <=> 2 D-Glucose (R00028, EC 3.2.1.20). Catalysed by alpha-glucosidase: PCC7424_0521, PCC7424_1902.
* Maltose <=> alpha,alpha-Trehalose (R01557, EC 5.4.99.16). Catalysed by maltose alpha-D-glucosyltransferase / alpha-amylase: PCC7424_2917, PCC7424_3928.
* Maltose <=> D-Glucose. Amylose + n D-Glucose <=> n Maltose (R05196, EC 2.4.1.25). Catalysed by 4-alpha-glucanotransferase: PCC7424_2921, PCC7424_4956.
* 4a-Hydroxytetrahydrobiopterin <=> Dihydrobiopterin. 4a-Hydroxytetrahydrobiopterin <=> Dihydrobiopterin + H2O (R04734, EC 4.2.1.96). Catalysed by 4a-hydroxytetrahydrobiopterin dehydratase: PCC7424_2924, PCC7424_3378.
* L-Ornithine <=> L-Proline. L-Ornithine <=> L-Proline + Ammonia (R00671, EC 4.3.1.12). Catalysed by arginine dihydrolase / ornithine cyclodeaminase: PCC7424_3232.
* Naringenin <=> Naringenin 7-O-beta-D-glucoside. Naringenin 7-O-beta-D-glucoside + H2O <=> Naringenin + beta-D-Glucose (R13081, EC 3.2.1.21). Catalysed by beta-glucosidase: PCC7424_1868.
* (S)-4-Hydroxymandelonitrile <=> Dhurrin. Dhurrin + H2O <=> (S)-4-Hydroxymandelonitrile + beta-D-Glucose (R10035, EC 3.2.1.21). Catalysed by beta-glucosidase: PCC7424_1868.
* 3-Dehydrosphinganine <=> Oxidized ceramide. 3-Dehydrosphinganine + Acyl-CoA <=> Oxidized ceramide + CoA (R13552, EC 2.3.1.-). Catalysed by bacterial ceramide synthase: PCC7424_2984.
* N-Acylsphingosine <=> Glucosylceramide. Glucosylceramide + H2O <=> D-Glucose + N-Acylsphingosine (R01498, EC 3.2.1.45). Catalysed by non-lysosomal glucosylceramidase: PCC7424_0277.
* Galactosylceramide <=> Sulfatide. Sulfatide + H2O <=> Galactosylceramide + Sulfate (R04856, EC 3.1.6.1). Catalysed by arylsulfatase: PCC7424_1202.
* Reduced FMN <=> Prenylated FMNH2. Dimethylallyl phosphate + Reduced FMN <=> Prenylated FMNH2 + Orthophosphate (R11225, EC 2.5.1.129). Catalysed by flavin prenyltransferase: PCC7424_2039.
* S-(Hydroxymethyl)glutathione <=> S-Formylglutathione. S-(Hydroxymethyl)glutathione + NAD+ <=> S-Formylglutathione + NADH + H+ (R06983, EC 1.1.1.284). Catalysed by S-(hydroxymethyl)glutathione dehydrogenase / alcohol dehydrogenase: PCC7424_3972.
* Molybdoenzyme molybdenum cofactor <=> Guanylyl molybdenum cofactor. Molybdoenzyme molybdenum cofactor + GTP <=> Guanylyl molybdenum cofactor + Diphosphate (R11581, EC 2.7.7.77). Catalysed by molybdenum cofactor guanylyltransferase: PCC7424_1986.
* 5-Oxoproline <=> L-Glutamate. ATP + 5-Oxoproline + 2 H2O <=> ADP + Orthophosphate + L-Glutamate (R00251, EC 3.5.2.9). Catalysed by 5-oxoprolinase (ATP-hydrolysing): PCC7424_3529.
* Propanoate <=> Propanoyl-CoA. ATP + Propanoate + CoA <=> AMP + Diphosphate + Propanoyl-CoA (R00925, EC 6.2.1.1). Catalysed by acetyl-CoA synthetase: PCC7424_3203.
* Propanoate <=> Propanoyl phosphate. ATP + Propanoate <=> ADP + Propanoyl phosphate (R01353, EC 2.7.2.1). Catalysed by acetate kinase: PCC7424_3504.
* D-Tagatose 6-phosphate <=> D-Tagatose 1,6-bisphosphate. D-Tagatose 6-phosphate + ATP <=> D-Tagatose 1,6-bisphosphate + ADP (R03236, EC 2.7.1.11). Catalysed by ATP-dependent phosphofructokinase / diphosphate-dependent phosphofructokinase: PCC7424_1263, PCC7424_2934.
* myo-Inositol 4-phosphate <=> myo-Inositol. myo-Inositol 4-phosphate + H2O <=> myo-Inositol + Orthophosphate (R01186, EC 3.1.3.25). Catalysed by myo-inositol-1(or 4)-monophosphatase: PCC7424_0511, PCC7424_1552.
* Glycerone <=> Glycerone phosphate. Phosphoenolpyruvate + Glycerone <=> Pyruvate + Glycerone phosphate (R01012, EC 2.7.1.121). Catalysed by phosphoenolpyruvate---glycerone phosphotransferase subunit DhaK: PCC7424_4782; phosphoenolpyruvate---glycerone phosphotransferase subunit DhaL: PCC7424_4780.
* 4-Aminobutyraldehyde <=> 4-Aminobutanoate. 4-Aminobutyraldehyde + NADP+ + H2O <=> 4-Aminobutanoate + NADPH + H+ (R01986, EC 1.2.1.3). Catalysed by aldehyde dehydrogenase (NAD+): PCC7424_0165, PCC7424_3759.
* 4-Aminobutyraldehyde <=> 4-Aminobutanoate. 4-Aminobutyraldehyde + NAD+ + H2O <=> 4-Aminobutanoate + NADH + H+ (R02549, EC 1.2.1.3). Catalysed by aldehyde dehydrogenase (NAD+): PCC7424_0165, PCC7424_3759.
* N1-(3-Aminopropyl)agmatine <=> Spermidine. N1-(3-Aminopropyl)agmatine + H2O <=> Spermidine + Urea (R10347, EC 3.5.3.24). Catalysed by N1-aminopropylagmatine ureohydrolase: PCC7424_2696.
* 3,4-Dihydroxymandelaldehyde <=> 3,4-Dihydroxyphenylethyleneglycol. 3,4-Dihydroxyphenylethyleneglycol + NAD+ <=> 3,4-Dihydroxymandelaldehyde + NADH + H+ (R04880, EC 1.1.1.1). Catalysed by S-(hydroxymethyl)glutathione dehydrogenase / alcohol dehydrogenase: PCC7424_3972; acetaldehyde dehydrogenase / alcohol dehydrogenase: PCC7424_3674; alcohol dehydrogenase, propanol-preferring: PCC7424_5710.
* Creatinine <=> Creatine. Creatinine + H2O <=> Creatine (R01884, EC 3.5.2.10). Catalysed by creatinine amidohydrolase: PCC7424_1506, PCC7424_3599.
* Creatinine <=> N-Methylhydantoin. Creatinine + H2O <=> N-Methylhydantoin + Ammonia (R02922, EC 3.5.4.21). Catalysed by cytosine/creatinine deaminase: PCC7424_0235; cytosine/creatinine deaminase: PCC7424_1123.
* N-Methylhydantoin <=> N-Carbamoylsarcosine. ATP + N-Methylhydantoin + 2 H2O <=> ADP + Orthophosphate + N-Carbamoylsarcosine (R03187, EC 3.5.2.14). Catalysed by N-methylhydantoinase B: PCC7424_3534.
* L-Glutamate 5-semialdehyde <=> L-Glutamate. L-Glutamate 5-semialdehyde + NAD+ + H2O <=> L-Glutamate + NADH + H+ (R00245, EC 1.2.1.88). Catalysed by RHH-type transcriptional regulator, proline utilization regulon repressor / proline dehydrogenase / delta 1-pyrroline-5-carboxylate dehydrogenase: PCC7424_1002.
* 3'-Phosphoadenylyl sulfate <=> Adenylyl sulfate. 3'-Phosphoadenylyl sulfate + H2O <=> Adenylyl sulfate + Orthophosphate (R00508, EC 3.1.3.7). Catalysed by 3'(2'), 5'-bisphosphate nucleotidase: PCC7424_2303, PCC7424_4754.
* Raffinose <=> Melibiose. Raffinose + H2O <=> Melibiose + D-Fructose (R02410, EC 3.2.1.26). Catalysed by beta-fructofuranosidase: PCC7424_2774.
* Stachyose <=> D-Gal alpha 1->6D-Gal alpha 1->6D-Glucose. Stachyose + H2O <=> D-Gal alpha 1->6D-Gal alpha 1->6D-Glucose + D-Fructose (R03635, EC 3.2.1.26). Catalysed by beta-fructofuranosidase: PCC7424_2774.
* sn-Glycerol 3-phosphate <=> Glycerone phosphate. sn-Glycerol 3-phosphate + NAD+ <=> Glycerone phosphate + NADH + H+ (R00842, EC 1.1.1.94). Catalysed by glycerol-3-phosphate dehydrogenase (NAD(P)+): PCC7424_1190.
* sn-Glycerol 3-phosphate <=> Glycerone phosphate. sn-Glycerol 3-phosphate + NADP+ <=> Glycerone phosphate + NADPH + H+ (R00844, EC 1.1.1.94). Catalysed by glycerol-3-phosphate dehydrogenase (NAD(P)+): PCC7424_1190.
* sn-Glycerol 3-phosphate <=> 1-Acyl-sn-glycerol 3-phosphate. Acyl phosphate + sn-Glycerol 3-phosphate <=> 1-Acyl-sn-glycerol 3-phosphate + Orthophosphate (R12241, EC 2.3.1.275). Catalysed by acyl phosphate:glycerol-3-phosphate acyltransferase: PCC7424_5082.
* 1,2-Diacyl-sn-glycerol <=> Phosphatidate. ATP + 1,2-Diacyl-sn-glycerol <=> ADP + Phosphatidate (R02240, EC 2.7.1.107). Catalysed by diacylglycerol kinase (ATP): PCC7424_2712.
